Cardiolipin Biosynthesis CL(14:1(9Z)/15:1(11Z)/18:1(11Z)/25:0) (PW010886)

Organism: Saccharomyces cerevisiae S288C
Source: YMDB

Reactions of these enzymes among the pathway's metabolites
1. PA(14:1(9Z)/15:1(11Z)) + Hydrogen Ion + Cytidine triphosphate => Pyrophosphate + CDP-DG(14:1(9Z)/15:1(11Z)); enzyme: Phosphatidate cytidylyltransferase (CDS1), Phosphatidate cytidylyltransferase, mitochondrial (TAM41)
2. CDP-DG(14:1(9Z)/15:1(11Z)) + Glycerol 3-phosphate => PGP(16:0/16:0) + Hydrogen Ion + Cytidine monophosphate; enzyme: CDP-diacylglycerol--glycerol-3-phosphate 3-phosphatidyltransferase (PGS1)
3. PGP(16:0/16:0) + water => phosphate + PG(16:0/16:0); enzyme: Phosphatidylglycerophosphatase GEP4, mitochondrial (GEP4)
4. PG(16:0/16:0) + CDP-DG(18:1(11Z)/25:0) => Cytidine monophosphate + Hydrogen Ion + CL(14:1(9Z)/15:1(11Z)/18:1(11Z)/25:0); enzyme: Cardiolipin synthase (CRD1)
5. CL(14:1(9Z)/15:1(11Z)/18:1(11Z)/25:0) => 1-MLCL(0:0/16:0/16:0/16:0); enzyme: Cld1p (N1P9W4)
6. 2-MLCL(16:0/16:0/16:0/0:0) => CL(14:1(9Z)/15:1(11Z)/18:1(11Z)/25:0); enzyme: Taz1p (N1NWI7)

Proteins
Probable 1-acyl-sn-glycerol-3-phosphate acyltransferase (SLC1, YDL052C, P33333); Glycerol-3-phosphate O-acyltransferase 1 (GPT1, YBL011W, P32784); Glycerol-3-phosphate O-acyltransferase 2 (GPT2, YKR067W, P36148); Lysophospholipid acyltransferase (ALE1, YOR175C, Q08548); CDP-diacylglycerol--glycerol-3-phosphate 3-phosphatidyltransferase (PGS1, YCL004W, P25578); Phosphatidate cytidylyltransferase (CDS1, YBR029C, P38221); Cardiolipin synthase (CRD1, YDL142C, Q07560); Lipase 5 (TGL5, YOR081C, Q12043); Lipase 4 (TGL4, YKR089C, P36165); Phosphatidylglycerophosphatase GEP4, mitochondrial (GEP4, YHR100C, P38812); Taz1p (N1NWI7); Cld1p (N1P9W4); Mitochondrial distribution and morphology protein 35 (MDM35, YKL053C-A, O60200); Mitochondrial distribution and morphology protein 10 (MDM10, YAL010C, P18409); Maintenance of mitochondrial morphology protein 1 (MMM1, YLL006W, P41800); Mitochondrial distribution and morphology protein 34 (MDM34, YGL219C, P53083); Phosphatidate cytidylyltransferase, mitochondrial (TAM41, YGR046W, P53230); Protein UPS1, mitochondrial (UPS1, YLR193C, Q05776); Lysophosphatidic acid:oleoyl-CoA acyltransferase 1 (LOA1, YPR139C, Q06508); Mitochondrial distribution and morphology protein 12 (MDM12, YOL009C, Q92328)

Metabolites
Coenzyme A; Glycerol 3-phosphate; Pyrophosphate; LPA(16:0/0:0); Cytidine triphosphate; Palmityl-CoA; Dihydroxyacetone phosphate; Cytidine monophosphate; NADPH; NADP; hexadec-2-enoyl-CoA; palmitoyl-CoA; hydron; water; phosphate; PA(16:0/16:1(9Z)); CL(14:1(9Z)/15:1(11Z)/18:1(11Z)/25:0); 1-MLCL(0:0/16:0/16:0/16:0); 2-MLCL(16:0/16:0/16:0/0:0); CDP-DG(14:1(9Z)/15:1(11Z)); CDP-DG(18:1(11Z)/25:0); PA(14:1(9Z)/15:1(11Z)); PGP(16:0/16:0); PG(16:0/16:0); Glycerone phosphate